ec042 (PaulineGHG/aucomana): L-phenylalanine biosynthesis I
Organism: an organism or community that the file does not name
3 reactions and 8 genes.

- chorismate ⇌ prephenate in the cytosol. P-protein [includes: chorismate mutase; prephenate dehydratase], encoded by (EC042_2799) or (EC042_2800).
- H+ + prephenate ⇌ 3-phenyl-2-oxopropanoate + H2O + CO2 in the cytosol. P-protein [includes: chorismate mutase; prephenate dehydratase], encoded by (EC042_2800) or (EC042_2799).
- L-phenylalanine + 2-oxoglutarate ⇌ 3-phenyl-2-oxopropanoate + L-glutamate in the cytosol. aspartate aminotransferase, encoded by (EC042_4422) or (EC042_1019) or (EC042_2531) or (EC042_2598) or (EC042_1567) or (EC042_0995).